AGORA2 Salmonella enterica subsp enterica serovar Agona str 39 O 03: Arginine and proline metabolism
Organism: Salmonella enterica subsp enterica serovar Agona str 39 O 03
44 reactions and 62 genes.

reaction | equation | compartment | EC | gene rule | PMID
1P4H2CBXLAH: 1-Pyrroline-4-hydroxy-2-carboxylate aminohydrolase (decyclizing) | 1-Pyrroline-4-hydroxy-2-carboxylate + H2O + H+ <=> 2,5-Dioxopentanoate + Ammonium | cytosol | 3.5.4.22 | SA39_RS00495 | -
5DOAN: 5-deoxyadenosine nuclosidase | 5-Deoxyadenosine + H2O => 5-deoxyribose + Adenine | cytosol | - | - | -
ACOTA: acetylornithine transaminase | N(2)-acetyl-L-ornithine + 2-Oxoglutarate <=> 2-acetamido-5-oxopentanoate + L-glutamate | cytosol | 2.6.1.11 | 1265647.3.2429_7.peg | -
GLU5K: glutamate 5-kinase | ATP + L-glutamate => ADP + L-Glutamate 5-phosphate | cytosol | 2.7.2.11 | 1265647.3.3110.peg | -
G5SDr: Glutamate-5-semialdehyde dehydrogenase, reversible | L-Glutamate 5-phosphate + H+ + NADPH <=> L-Glutamate 5-semialdehyde + NADP+ + phosphate | cytosol | 1.2.1.41 | SA39_RS16265 | -
ORNTAC: ornithine transacetylase | N(2)-acetyl-L-ornithine + L-glutamate <=> N-acetyl-L-glutamate(2-) + Ornithine | cytosol | 2.3.1.35 | 1265647.3.2430.peg | -
ACGK: acetylglutamate kinase | N-acetyl-L-glutamate(2-) + ATP => N-acetyl-L-gamma-glutamyl phosphate(3-) + ADP | cytosol | 2.7.2.8 | (SA39_RS12440 or WP_001068660.1) or (SA39_RS12440 or WP_001068660.1) | -
ARGAMDTR: L-Arginine:glycine amidinotransferase | 4-Aminobutanoate + L-arginine <=> 4-Guanidinobutanoate + Ornithine | cytosol | - | SA39_RS12475 or SA39_RS18105 or WP_000130175.1 or SA39_RS20775 | -
4GBTAH: 4-Guanidinobutanoate amidinohydrolase | 4-Guanidinobutanoate + H2O <=> 4-Aminobutanoate + Urea | cytosol | - | WP_001180680.1 or SA39_RS09010 | -
ADMDC: Adenosylmethionine Decarboxylase | S-Adenosyl-L-methionine + H+ => S-Adenosylmethioninamine + CO2 | cytosol | 4.1.1.50 | SA39_RS13200 | -
ALPHNH: allophanate hydrolase | Allophanate + H2O + 3 H+ => 2 CO2 + 2 Ammonium | cytosol | 3.5.1.54 | SA39_RS07470 and SA39_RS07475 | -
AMID: amidase | 4-Guanidinobutanamide + H2O => 4-Guanidinobutanoate + Ammonium | cytosol | 3.5.1.4 | SA39_RS16195 | -
AMID2: amidase | H2O + 2-Phenylacetamide => Ammonium + phenylacetate | cytosol | 3.5.1.4 | SA39_RS16195 | -
AMID4: amidase | Acetamide + H2O => Acetate + Ammonium | cytosol | 3.5.1.4 | SA39_RS16195 | -
AMID5: amidase | Acrylamide + H2O => acrylate + Ammonium | cytosol | 3.5.1.4 | SA39_RS16195 | -
ARGDA: Arginine deiminase | L-arginine + H2O => L-citrulline + Ammonium | cytosol | 3.5.3.6 | (SA39_RS11550 or WP_000410847.1) or (SA39_RS11550 or WP_000410847.1) | -
ARGDC: arginine decarboxylase | L-arginine + H+ => agmatinium(2+) + CO2 | cytosol | 4.1.1.19 | SA39_RS08700 or SA39_RS07775 or (WP_001278580.1 or WP_000978690.1) | -
AGMT: agmatinase | agmatinium(2+) + H2O => Putrescine + Urea | cytosol | 3.5.3.11 | SA39_RS07825 or WP_000105550.1 | -
PSCNABT: Spermidine:putrescine 4-aminobutyltransferase | Putrescine + Spermidine <=> trimethylenediaminium + Homospermidine | cytosol | - | SA39_RS12535 or WP_000197213.1 | -
PTRCABT: Putrescine:putrescine 4-aminobutyltransferase (ammonia-forming) | 2 Putrescine <=> Homospermidine + Ammonium | cytosol | - | SA39_RS12535 or WP_000197213.1 | -
PTRCTA: Putrescine Transaminase | 2-Oxoglutarate + Putrescine => 4-Aminobutanal + L-glutamate | cytosol | 2.6.1.29 | SA39_RS04420 or WP_000581214.1 | -
ARGR: Arginine racemase | L-arginine <=> D-arginine | cytosol | - | SA39_RS18885 or SA39_RS13920 | -
AST: Arginine succinyltransferase | L-arginine + Succinyl-CoA => CoA + H+ + N2-Succinyl-L-arginine | cytosol | 2.3.1.109 | WP_001263885.1 or SA39_RS06310 | -
SADH: Succinylarginine dihydrolase | 2 H2O + 2 H+ + N2-Succinyl-L-arginine => CO2 + 2 Ammonium + N2-Succinyl-L-ornithine | cytosol | 2.6.1.69 | (SA39_RS06300 or WP_000123949.1) or (SA39_RS11550 or WP_000410847.1) | -
SOTA: Succinylornithine transaminase | 2-Oxoglutarate + N2-Succinyl-L-ornithine => L-glutamate + N2-Succinyl-L-glutamate 5-semialdehyde | cytosol | 2.6.1.81 | SA39_RS06315 | -
SGSAD: Succinylglutamic semialdehyde dehydrogenase | H2O + NAD+ + N2-Succinyl-L-glutamate 5-semialdehyde => 2 H+ + NADH + N2-Succinyl-L-glutamate | cytosol | 1.2.1.71 | SA39_RS06305 | -
SGDS: Succinylglutamate desuccinylase | H2O + N2-Succinyl-L-glutamate => L-glutamate + Succinate | cytosol | 3.5.1.96 | (WP_000368450.1 or SA39_RS06295) or (WP_000368450.1 or SA39_RS06295) | -
CBMKr: Carbamate kinase | ATP + CO2 + Ammonium <=> ADP + Carbamoyl phosphate + 2 H+ | cytosol | 2.7.2.2 | SA39_RS01120 or WP_000855343.1 | -
ACOCT: N-acetylornithine carbamoyltransferase | N(2)-acetyl-L-ornithine + Carbamoyl phosphate => N-Acetyl-L-citrulline + phosphate | cytosol | 2.1.3.9 | SA39_RS07835 or WP_006902519.1 or WP_000593034.1 | -
CRTNIH: Creatinine iminohydrolase | creatinine + H2O + H+ <=> N-Methylhydantoin + Ammonium | cytosol | - | WP_001176284.1 or SA39_RS03095 | -
EHGLAT: L-Erythro-4-Hydroxyglutamate:2-Oxoglutarate Aminotransferase | 2-Oxoglutarate + erythro-4-hydroxy-L-glutamate(1-) => 4-hydroxy-2-oxoglutarate(2-) + L-glutamate | cytosol | 2.6.1.1 | SA39_RS17125 | -
DDPGA: 2-dehydro-3-deoxy-phosphogluconate aldolase | 4-hydroxy-2-oxoglutarate(2-) <=> glyoxylate + Pyruvate | cytosol | 4.1.2.14 | ((SA39_RS11440 or SA39_RS05550 or SA39_RS15985) and SA39_RS05550) or (SA39_RS05550 or SA39_RS15985 or SA39_RS11440) | -
GGGABADr: gamma-glutamyl-gamma aminobutyric acid dehydrogenase | gamma-glutamyl-gamma-butyraldehyde + H2O + NADP+ <=> gamma-glutamyl-gamma aminobutyric acid + 2 H+ + NADPH | cytosol | 1.2.1.- | WP_000799940.1 or SA39_RS22315 or WP_001289141.1 | -
GGGABARr: Gamma-glutamyl-gamma aminobutyric acid dehydrogenase, NAD | gamma-glutamyl-gamma-butyraldehyde + H2O + NAD+ <=> gamma-glutamyl-gamma aminobutyric acid + 2 H+ + NADH | cytosol | 1.2.1.- | WP_000799940.1 or SA39_RS22315 or WP_001289141.1 | -
MBPAOMT: S-Adenosyl-L-methionine:[myelin-basic-protein]-arginine N-omega methyltransferase | S-Adenosyl-L-methionine + [Myeline basic protein] L-arginine <=> S-Adenosyl-L-homocysteine + H+ + [Myeline basic protein] N(omega)-methyl-L-arginine | cytosol | - | WP_000095952.1 | -
MTAN: methylthioadenosine nucleosidase | 5-Methylthioadenosine + H2O => 5-Methylthio-D-ribose + Adenine | cytosol | 3.2.2.16 | SA39_RS04585 and SA39_RS04585 | -
P5CRyr: L-ProlineNADP+ 5-oxidoreductase | NADP+ + L-proline <=> 1-Pyrroline-5-carboxylate + 2 H+ + NADPH | cytosol | 1.5.1.2 | SA39_RS00345 or WP_000412193.1 | -
PRO1x: L-ProlineNAD+ 5-Oxidoreductase | NAD+ + L-proline => 1-Pyrroline-5-carboxylate + 2 H+ + NADH | cytosol | 1.5.1.2, 1.5.99.8 | SA39_RS00345 or WP_000412193.1 | -
PROD2: Proline Dehydrogenase | FAD + L-proline => 1-Pyrroline-5-carboxylate + FADH2 + H+ | cytosol | 1.5.-.-, 1.5.99.8 | SA39_RS22550 | -
PROD3: Proline dehydrogenase (trans-4-Hydroxy-L-proline) | trans-4-hydroxy-L-proline + FAD <=> L-1-Pyrroline-3-hydroxy-5-carboxylate + FADH2 + H+ | cytosol | 1.5.99.8 | SA39_RS22550 | -
GSPMDA: Glutathionylspermidine amidase | Glutathionylspermidine + H2O => Reduced glutathione + Spermidine | cytosol | 3.5.1.78 | SA39_RS20310 | -
GSPMDS: Glutathionylspermidine synthetase | ATP + Reduced glutathione + Spermidine => ADP + Glutathionylspermidine + H+ + phosphate | cytosol | 6.3.1.8 | SA39_RS20310 or WP_000442833.1 | -
SPMDAT1: Spermidine acetyltransferase | Acetyl-CoA + Spermidine => N(1)-acetylspermidinium(2+) + CoA + H+ | cytosol | 2.3.1.57 | WP_000199997.1 or SA39_RS01885 | -
SPMDAT2: Spermidine acetyltransferase (N8) | Acetyl-CoA + Spermidine => CoA + H+ + N(8)-acetylspermidinium(2+) | cytosol | 2.3.1.57, 2.6.1.29 | WP_000199997.1 or SA39_RS01885 | -